AGORA 1.03 Succinatimonas hippei YIT 12066: Pentose and glucuronate interconversions
Organism: Succinatimonas hippei YIT 12066
14 reactions and 15 genes.

1. arabinose-5-phosphate isomerase (A5PISO), EC 5.3.1.13
   D-ribulose 5-phosphate(2-) <-> D-Arabinose 5-phosphate  (cytosol)
   Genes: 762983.3.peg.1516

2. L-arabinitol:NADP oxidoreductase (ABTOXy)
   L-arabinitol + NADP+ <-> L-arabinose + H+ + NADPH  (cytosol)
   Genes: 762983.3.peg.1507 or (762983.3.peg.1577 and 762983.3.peg.1611) or 762983.3.peg.979

3. L-arabinose isomerase (ARAI), EC 5.3.1.4, 5.3.1.5
   L-arabinose <-> L-Ribulose  (cytosol)

4. altronate hydrolase (ALTRH), EC 4.2.1.7
   D-Altronate -> 2-Dehydro-3-deoxy-D-gluconate + H2O  (cytosol)
   Genes: 762983.3.peg.1712

5. 2-dehydro-3-deoxygluconokinase (DDGLK), EC 2.7.1.178, 2.7.1.45
   2-Dehydro-3-deoxy-D-gluconate + ATP -> 2-Dehydro-3-deoxy-D-gluconate 6-phosphate + ADP + H+  (cytosol)
   Genes: 762983.3.peg.1573

6. glucuronate isomerase (D-glucuronate) (GUI1), EC 5.3.1.12
   D-glucuronate <-> D-Fructuronate  (cytosol)
   Genes: 762983.3.peg.1721

7. Mannonate oxidoreductase (MANAO), EC 1.1.1.57
   D-Mannonate + NAD+ <-> D-Fructuronate + H+ + NADH  (cytosol)
   Genes: 762983.3.peg.1763

8. glucuronate isomerase (D-galacturonate) (GUI2), EC 5.3.1.12
   D-Galacturonate <-> D-Tagaturonate  (cytosol)
   Genes: 762983.3.peg.1721

9. tagaturonate reductase (TAGURr), EC 1.1.1.58
   D-Altronate + NAD+ <-> H+ + NADH + D-Tagaturonate  (cytosol)
   Genes: 762983.3.peg.1057 and 762983.3.peg.1713

10. D-mannonate hydrolyase (MNNH), EC 4.2.1.8
   D-Mannonate -> 2-Dehydro-3-deoxy-D-gluconate + H2O  (cytosol)
   Genes: 762983.3.peg.1764

11. L-ribulose-5-phosphate 3-epimerase (RB5PE)
   L-Ribulose 5-phosphate <-> L-Xylulose 5-phosphate  (cytosol)
   Genes: 762983.3.peg.61

12. L-ribulose-phosphate 4-epimerase (RBP4E), EC 5.1.3.4
   L-Ribulose 5-phosphate <-> D-xylulose 5-phosphate(2-)  (cytosol)
   Genes: 762983.3.peg.1480

13. UDPglucoseNAD+ oxidoreductase (UDPGDr)
   H2O + 2 NAD+ + UDPglucose <-> 3 H+ + 2 NADH + UDP-D-glucuronate  (cytosol)
   Genes: 762983.3.peg.2073

14. xylose isomerase (XYLI1), EC 5.3.1.5
   aldehydo-D-xylose <-> D-xylulose  (cytosol)